Path2Models BMID000000141021: Pentose phosphate pathway
Organism: Borrelia afzelii (strain PKo)
11 reactions and 8 genes.
The model assigns no subsystems; reactions are grouped by the KEGG pathway of their KEGG reaction, so a group may be only a fragment of its pathway. Arrows are two-way because the pipeline did not curate directions.

- D-fructofuranose 1,6-bisphosphate(4-) <-> D-glyceraldehyde 3-phosphate + glycerone phosphate in the intracellular. D-fructose-1,6-bisphosphate D-glyceraldehyde-3-phosphate-lyase (glycerone-phosphate-forming) (EC 4.1.2.13), encoded by BAPKO_0467.
- H(+) + D-fructofuranose 1,6-bisphosphate(4-) + ADP <-> ATP + beta-D-fructofuranose 6-phosphate(2-) in the intracellular. ATP:D-fructose-6-phosphate 1-phosphotransferase (EC 2.7.1.11), encoded by BAPKO_0771.
- beta-D-fructofuranose 6-phosphate(2-) <-> alpha-D-glucose 6-phosphate(2-) in the intracellular. alpha-D-Glucose 6-phosphate ketol-isomerase (EC 5.3.1.9), encoded by BAPKO_0774.
- alpha-D-glucose 6-phosphate(2-) <-> beta-D-glucose 6-phosphate(2-) in the intracellular. alpha-D-Glucose 6-phosphate ketol-isomerase (EC 5.1.3.15, 5.3.1.9), encoded by BAPKO_0774.
- H(+) + 6-O-phosphono-D-glucono-1,5-lactone + NADPH <-> NADP(+) + beta-D-glucose 6-phosphate(2-) in the intracellular. D-glucose-6-phosphate:NADP+ 1-oxidoreductase (EC 1.1.1.49), encoded by BAPKO_0679.
- CO(2) + D-ribulose 5-phosphate(2-) + NADPH <-> 6-phosphonatooxy-D-gluconate + NADP(+) in the intracellular. 6-phospho-D-gluconate:NADP+ 2-oxidoreductase (decarboxylating) (EC 1.1.1.-, 1.1.1.44), encoded by BAPKO_0590.
- H2O + 6-O-phosphono-D-glucono-1,5-lactone <-> H(+) + 6-phosphonatooxy-D-gluconate in the intracellular. 6-Phospho-D-glucono-1,5-lactone lactonohydrolase (EC 3.1.1.31), encoded by BAPKO_0230.
- H2O + D-fructofuranose 1,6-bisphosphate(4-) <-> beta-D-fructofuranose 6-phosphate(2-) + phosphate in the intracellular. D-Fructose-1,6-bisphosphate 1-phosphohydrolase (EC 3.1.3.11), encoded by BAPKO_0771.
- H(+) + AMP + D-fructofuranose 1,6-bisphosphate(4-) <-> ADP + beta-D-fructofuranose 6-phosphate(2-) in the intracellular. ADP:D-fructose-6-phosphate 1-phosphotransferase (EC 2.7.1.146), encoded by BAPKO_0771.
- H(+) + AMP + 5-phosphoribosyl diphosphate <-> ATP + D-ribose 5-phosphate in the intracellular. ATP:D-ribose-5-phosphate diphosphotransferase (EC 2.7.6.1), encoded by BAPKO_0573.
- D-ribulose 5-phosphate(2-) <-> D-ribose 5-phosphate in the intracellular. D-ribose-5-phosphate aldose-ketose-isomerase (EC 5.3.1.20, 5.3.1.6), encoded by BAPKO_0701.